One subsystem of GFM_TBepimetabat3256_SEED_model (celawson87/reverseEcology), a genome-scale metabolic model of an organism or community that the file does not name: 16 reactions and 19 genes.
The model file names no subsystems; reactions are grouped by the subsystem or pathway that their identifiers have in BiGG, VMH, KEGG or MetaCyc, so a group may be only a fragment of its pathway.

reaction | equation | compartment | EC | gene rule | PMID
Hexadecanoyl-[acyl-carrier protein]:malonyl-CoA | H+ + NADH + (2E)-Hexadecenoyl-[acp] -> hexadecanoyl-acp + NAD | cytosol_0 | 1.3.1.9 | kb|g.236059.CDS.630 | -
(3R)-3-Hydroxyoctanoyl-[acyl-carrier-protein]:NADP+ oxidoreductase | (R)-3-Hydroxyoctanoyl-[acyl-carrier protein] + NADP <-> H+ + 3-oxooctanoyl-acp + NADPH | cytosol_0 | 2.3.1.86 | kb|g.236059.CDS.420 or kb|g.236059.CDS.1172 or kb|g.236059.CDS.1381 or kb|g.236059.CDS.1507 or kb|g.236059.CDS.733 or kb|g.236059.CDS.1303 or kb|g.236059.CDS.1384 or kb|g.236059.CDS.68 or kb|g.236059.CDS.475 or kb|g.236059.CDS.2 or kb|g.236059.CDS.265 or kb|g.236059.CDS.953 or kb|g.236059.CDS.3 or kb|g.236059.CDS.63 or kb|g.236059.CDS.293 or kb|g.236059.CDS.1343 | -
(3R)-3-Hydroxytetradecanoyl-[acyl-carrier-protein]:NADP+ | HMA + NADP <-> H+ + 3-oxotetradecanoyl-acp + NADPH | cytosol_0 | 2.3.1.86 | kb|g.236059.CDS.420 or kb|g.236059.CDS.1172 or kb|g.236059.CDS.1381 or kb|g.236059.CDS.1507 or kb|g.236059.CDS.733 or kb|g.236059.CDS.1303 or kb|g.236059.CDS.1384 or kb|g.236059.CDS.68 or kb|g.236059.CDS.475 or kb|g.236059.CDS.2 or kb|g.236059.CDS.265 or kb|g.236059.CDS.953 or kb|g.236059.CDS.3 or kb|g.236059.CDS.63 or kb|g.236059.CDS.293 or kb|g.236059.CDS.1343 | -
Dodecanoyl-[acyl-carrier protein]:malonyl-CoA | H+ + (2E)-Dodecenoyl-[acp] + NADH -> Dodecanoyl-ACP + NAD | cytosol_0 | 1.3.1.9 | kb|g.236059.CDS.630 | -
Butyryl-[acyl-carrier protein]:malonyl-CoA | H+ + NADH + But-2-enoyl-[acyl-carrier protein] -> Butyryl-ACP + NAD | cytosol_0 | 1.3.1.9 | kb|g.236059.CDS.630 | -
(3R)-3-Hydroxyhexanoyl-[acyl-carrier-protein]:NADP+ oxidoreductase | NADP + D-3-Hydroxyhexanoyl-[acp] <-> H+ + 3-Oxohexanoyl-[acp] + NADPH | cytosol_0 | 2.3.1.86 | kb|g.236059.CDS.420 or kb|g.236059.CDS.1172 or kb|g.236059.CDS.1381 or kb|g.236059.CDS.1507 or kb|g.236059.CDS.733 or kb|g.236059.CDS.1303 or kb|g.236059.CDS.1384 or kb|g.236059.CDS.68 or kb|g.236059.CDS.475 or kb|g.236059.CDS.2 or kb|g.236059.CDS.265 or kb|g.236059.CDS.953 or kb|g.236059.CDS.3 or kb|g.236059.CDS.63 or kb|g.236059.CDS.293 or kb|g.236059.CDS.1343 | -
(3R)-3-Hydroxydodecanoyl-[acyl-carrier-protein]:NADP+ oxidoreductase | NADP + D-3-Hydroxydodecanoyl-[acp] <-> 3-oxododecanoyl-acp + H+ + NADPH | cytosol_0 | 2.3.1.86 | kb|g.236059.CDS.420 or kb|g.236059.CDS.1172 or kb|g.236059.CDS.1381 or kb|g.236059.CDS.1507 or kb|g.236059.CDS.733 or kb|g.236059.CDS.1303 or kb|g.236059.CDS.1384 or kb|g.236059.CDS.68 or kb|g.236059.CDS.475 or kb|g.236059.CDS.2 or kb|g.236059.CDS.265 or kb|g.236059.CDS.953 or kb|g.236059.CDS.3 or kb|g.236059.CDS.63 or kb|g.236059.CDS.293 or kb|g.236059.CDS.1343 | -
(3R)-3-Hydroxypalmitoyl-[acyl-carrier-protein]:NADP+ oxidoreductase | R-3-hydroxypalmitoyl-acyl-carrierprotein- + NADP <-> 3-oxohexadecanoyl-acp + H+ + NADPH | cytosol_0 | 2.3.1.86 | kb|g.236059.CDS.420 or kb|g.236059.CDS.1172 or kb|g.236059.CDS.1381 or kb|g.236059.CDS.1507 or kb|g.236059.CDS.733 or kb|g.236059.CDS.1303 or kb|g.236059.CDS.1384 or kb|g.236059.CDS.68 or kb|g.236059.CDS.475 or kb|g.236059.CDS.2 or kb|g.236059.CDS.265 or kb|g.236059.CDS.953 or kb|g.236059.CDS.3 or kb|g.236059.CDS.63 or kb|g.236059.CDS.293 or kb|g.236059.CDS.1343 | -
Octanoyl-[acyl-carrier protein]:malonyl-CoA | (2E)-Octenoyl-[acp] + H+ + NADH -> Octanoyl-ACP + NAD | cytosol_0 | 1.3.1.9 | kb|g.236059.CDS.630 | -
Tetradecanoyl-[acyl-carrier protein]:malonyl-CoA | H+ + (2E)-Tetradecenoyl-[acp] + NADH -> NAD + Myristoyl-ACP | cytosol_0 | 1.3.1.9 | kb|g.236059.CDS.630 | -
Acetyl-CoA:carbon-dioxide ligase (ADP-forming) | ATP + H2CO3 + Acetyl-CoA <-> H+ + Phosphate + ADP + Malonyl-CoA | cytosol_0 | 6.4.1.2 | kb|g.236059.CDS.208 | -
Hexanoyl-[acyl-carrier protein]:malonyl-CoA | H+ + NADH + (2E)-Hexenoyl-[acp] -> Hexanoyl-ACP + NAD | cytosol_0 | 1.3.1.9 | kb|g.236059.CDS.630 | -
(3R)-3-Hydroxybutanoyl-[acyl-carrier protein]:NADP+ oxidoreductase | NADP + (R)-3-Hydroxybutanoyl-[acyl-carrier protein] <-> H+ + Acetoacetyl-ACP + NADPH | cytosol_0 | 2.3.1.86 | kb|g.236059.CDS.420 or kb|g.236059.CDS.1172 or kb|g.236059.CDS.1381 or kb|g.236059.CDS.1507 or kb|g.236059.CDS.733 or kb|g.236059.CDS.1303 or kb|g.236059.CDS.1384 or kb|g.236059.CDS.68 or kb|g.236059.CDS.475 or kb|g.236059.CDS.2 or kb|g.236059.CDS.265 or kb|g.236059.CDS.953 or kb|g.236059.CDS.3 or kb|g.236059.CDS.63 or kb|g.236059.CDS.293 or kb|g.236059.CDS.1343 | -
(3R)-3-Hydroxydecanoyl-[acyl-carrier-protein]:NADP+ oxidoreductase | (R)-3-Hydroxydecanoyl-[acyl-carrier protein] + NADP <-> H+ + 3-oxodecanoyl-acp + NADPH | cytosol_0 | 2.3.1.86 | kb|g.236059.CDS.420 or kb|g.236059.CDS.1172 or kb|g.236059.CDS.1381 or kb|g.236059.CDS.1507 or kb|g.236059.CDS.733 or kb|g.236059.CDS.1303 or kb|g.236059.CDS.1384 or kb|g.236059.CDS.68 or kb|g.236059.CDS.475 or kb|g.236059.CDS.2 or kb|g.236059.CDS.265 or kb|g.236059.CDS.953 or kb|g.236059.CDS.3 or kb|g.236059.CDS.63 or kb|g.236059.CDS.293 or kb|g.236059.CDS.1343 | -
Palmitate:CoA ligase (AMP-forming) | H+ + ATP + Palmitate + CoA -> Palmitoyl-CoA + AMP + PPi | cytosol_0 | 6.2.1.3 | kb|g.236059.CDS.1304 | -
Decanoyl-[acyl-carrier protein]:malonyl-CoA | (2E)-Decenoyl-[acp] + H+ + NADH -> Decanoyl-ACP + NAD | cytosol_0 | 1.3.1.9 | kb|g.236059.CDS.630 | -

Genes: kb|g.236059.CDS.630, kb|g.236059.CDS.420, kb|g.236059.CDS.1172, kb|g.236059.CDS.1381, kb|g.236059.CDS.1507, kb|g.236059.CDS.733, kb|g.236059.CDS.1303, kb|g.236059.CDS.1384, kb|g.236059.CDS.68, kb|g.236059.CDS.475, kb|g.236059.CDS.2, kb|g.236059.CDS.265, kb|g.236059.CDS.953, kb|g.236059.CDS.3, kb|g.236059.CDS.63, kb|g.236059.CDS.293, kb|g.236059.CDS.1343, kb|g.236059.CDS.208, kb|g.236059.CDS.1304

Subsystem: Fatty acid biosynthesis